Benzoxazinoid biosynthesis in Bacillus subtilis BEST7613
Subsystem of Path2Models BMID000000142671, a genome-scale metabolic model of Bacillus subtilis BEST7613. It holds 1 reaction and 2 genes.
The model assigns no subsystems; reactions are grouped by the KEGG pathway of their KEGG reaction, so a group may be only a fragment of its pathway. Arrows are two-way because the pipeline did not curate directions.

- indole + D-glyceraldehyde 3-phosphate <-> (1S,2R)-1-C-(indol-3-yl)glycerol 3-phosphate(2-) in the intracellular. (1S,2R)-1-C-(indol-3-yl)glycerol 3-phosphate D-glyceraldehyde-3-phosphate-lyase (EC 4.1.2.8, 4.2.1.20), encoded by BEST7613_1652 or BEST7613_3813.

Genes: BEST7613_1652, BEST7613_3813